One subsystem of AGORA2 Helicobacter pylori GAM239Bi, a genome-scale metabolic model of Helicobacter pylori GAM239Bi, version 2.01: 10 reactions and 12 genes.
Reactions are grouped by the subsystem they have in other AGORA2 strains.

- D-Erythrose 4-phosphate + H2O + Phosphoenolpyruvate -> 2-Dehydro-3-deoxy-D-arabino-heptonate 7-phosphate + phosphate in the cytoplasm. 3-deoxy-D-arabino-heptulosonate 7-phosphate synthetase (EC 4.1.2.15), encoded by HMPREF1406_RS06755 and unknown genes. MetaNetX MNXR1486.
- 2-Dehydro-3-deoxy-D-arabino-heptonate 7-phosphate -> 3-Dehydroquinate + phosphate in the cytoplasm. 3-dehydroquinate synthase (EC 4.2.3.4), encoded by HMPREF1406_RS04575 or WP_001942967.1. MetaNetX MNXR1594.
- 3-Dehydroquinate -> 3-Dehydroshikimate + H2O in the cytoplasm. 3-dehydroquinate dehydratase, irreversible (EC 4.2.1.10), encoded by HMPREF1406_RS05595 or WP_000699286.1. MetaNetX MNXR55233.
- 3-Dehydroshikimate + H+ + NADPH <-> NADP+ + Shikimate in the cytoplasm. shikimate dehydrogenase (EC 1.1.1.25), encoded by HMPREF1406_RS02760 or WP_025454182.1. MetaNetX MNXR55917.
- ATP + Shikimate -> ADP + H+ + Shikimate 5-phosphate in the cytoplasm. shikimate kinase (EC 2.7.1.71), encoded by 1159034.3.1386_1.peg. MetaNetX MNXR4842.
- Phosphoenolpyruvate + Shikimate 5-phosphate <-> 5-O-(1-Carboxyvinyl)-3-phosphoshikimate + phosphate in the cytoplasm. 3-phosphoshikimate 1-carboxyvinyltransferase (EC 2.5.1.19), encoded by 1159034.3.180_6.peg. MetaNetX MNXR4464.
- 5-O-(1-Carboxyvinyl)-3-phosphoshikimate -> chorismate + phosphate in the cytoplasm. chorismate synthase (EC 4.2.3.5), encoded by 1159034.3.251_9.peg. MetaNetX MNXR1160.
- chorismate -> Prephenate in the cytoplasm. chorismate mutase (EC 5.4.99.5), encoded by 1159034.3.1046_10.peg. MetaNetX MNXR1159.
- L-Arogenate + Oxaloacetate <-> L-aspartate + Prephenate in the cytoplasm. L-arogenate:2-oxoglutarate aminotransferase (EC 2.6.1.57), encoded by 1159034.3.259_21.peg. MetaNetX MNXR8691.
- 2-Oxoglutarate + L-phenylalanine <-> L-glutamate + keto-phenylpyruvate in the cytoplasm. Phenylalanine Transaminase (EC 2.6.1.1, 2.6.1.42, 2.6.1.5, 2.6.1.57, 2.6.1.58, 2.6.1.9), encoded by 1159034.3.259_21.peg. Rhea 25155; KEGG R00694; MetaNetX MNXR102631.

Genes: 1159034.3.1046_10.peg, 1159034.3.251_9.peg, HMPREF1406_RS06755, HMPREF1406_RS04575, WP_001942967.1, HMPREF1406_RS05595, WP_000699286.1, 1159034.3.259_21.peg, 1159034.3.180_6.peg, HMPREF1406_RS02760, WP_025454182.1, 1159034.3.1386_1.peg

Subsystem: Phenylalanine metabolism